Fatty acid activation in an organism or community that the file does not name
Subsystem of SRR9206453.asm1 (Gibbons-Lab/2021_microbiome_course_data), a genome-scale metabolic model of an organism or community that the file does not name. It holds 5 reactions and 5 genes.
The model file names no subsystems; reactions are grouped by the subsystem or pathway that their identifiers have in BiGG, VMH, KEGG or MetaCyc, so a group may be only a fragment of its pathway.

- ATP + CoA + Hexadecanoate (n-C16:0) → AMP + Palmitoyl-CoA (n-C16:0CoA) + Diphosphate in the cytosol. Fatty acid  CoA ligase  hexadecanoate (EC 6.2.1.3), encoded by k141_0_140 or k141_11_28 or k141_43_121 or k141_52_32 or k141_57_73. Rhea 30751, 30752; KEGG R01280; MetaNetX MNXR99153.
- ATP + CoA + Hexadecenoate (n-C16:1) → AMP + Hexadecenoyl-CoA (n-C16:1CoA) + Diphosphate in the cytosol. Fatty acid  CoA ligase  hexadecenoate, encoded by k141_0_140 or k141_11_28 or k141_43_121 or k141_52_32 or k141_57_73. MetaNetX MNXR99156.
- ATP + CoA + Octadecanoate (n-C18:0) → AMP + Diphosphate + Stearoyl-CoA (n-C18:0CoA) in the cytosol. Fatty acid  CoA ligase  octadecanoate (EC 6.2.1.3), encoded by k141_11_28 or k141_43_121 or k141_52_32 or k141_57_73. Rhea 33615, 33616; MetaNetX MNXR99164.
- ATP + CoA + Octadecenoate (n-C18:1) → AMP + Octadecenoyl-CoA (n-C18:1CoA) + Diphosphate in the cytosol. Fatty acid  CoA ligase  octadecenoate, encoded by k141_0_140 or k141_11_28 or k141_43_121 or k141_52_32 or k141_57_73. MetaNetX MNXR99168.
- ATP + CoA + Octanoate (n-C8:0) → AMP + Octanoyl-CoA (n-C8:0CoA) + Diphosphate in the cytosol. Fatty-acid--CoA ligase (octanoate) (EC 6.2.1.3), encoded by k141_11_28 or k141_43_121 or k141_57_73. Rhea 33631, 33632; MetaNetX MNXR99205.

Genes: k141_0_140, k141_11_28, k141_43_121, k141_52_32, k141_57_73